One subsystem of blankName (saracardoso/Metabolic_Models), a genome-scale metabolic model of Homo sapiens: 30 reactions and 6 genes.

1. MAR02152, EC 2.3.1.85, 2.3.1.179
   acetyl-[ACP] + H+ + malonyl-[ACP] => [ACP] + acetoacetyl-[ACP] + CO2  (cytosol)
   Genes: OXSM or FASN
   Evidence: PMID 11750882, 4452359, 6137188, 7567999, 7834997, 8962082

2. MAR02153, EC 2.3.1.85, 2.3.1.86, 1.1.1.100
   acetoacetyl-[ACP] + H+ + NADPH => (R)-3-hydroxybutanoyl-[ACP] + NADP+  (cytosol)
   Genes: FASN
   Evidence: PMID 11750882, 4452359, 6137188, 7567999, 7834997, 8962082

3. MAR02154, EC 2.3.1.85, 4.2.1.59
   (R)-3-hydroxybutanoyl-[ACP] => but-2-enoyl-[ACP] + H2O  (cytosol)
   Genes: FASN
   Evidence: PMID 6137188, 8962082

4. MAR02155, EC 2.1.3.85, 1.3.1.39
   but-2-enoyl-[ACP] + H+ + NADPH => butyryl-[ACP] + NADP+  (cytosol)
   Genes: PECR or MECR or FASN

5. MAR02156, EC 2.3.1.85, 2.3.1.41, 2.3.1.179
   butyryl-[ACP] + H+ + malonyl-[ACP] => [ACP] + 3-oxohexanoyl-[ACP] + CO2  (cytosol)
   Genes: OXSM or FASN
   Evidence: PMID 11750882, 4452359, 6137188, 7567999, 7834997, 8962082

6. MAR02157, EC 2.3.1.85, 2.3.1.86, 1.1.1.100
   3-oxohexanoyl-[ACP] + H+ + NADPH => D-3-hydroxyhexanoyl-[ACP] + NADP+  (cytosol)
   Genes: FASN
   Evidence: PMID 11750882, 4452359, 6137188, 7567999, 7834997, 8962082

7. MAR02158, EC 2.3.1.85, 4.2.1.59
   D-3-hydroxyhexanoyl-[ACP] => (2E)-hexenoyl-[ACP] + H2O  (cytosol)
   Genes: FASN
   Evidence: PMID 7567999

8. MAR02159, EC 2.3.1.85, 1.3.1.39
   (2E)-hexenoyl-[ACP] + H+ + NADPH => hexanoyl-[ACP] + NADP+  (cytosol)
   Genes: FASN
   Evidence: PMID 7567999

9. MAR02160, EC 2.3.1.85, 2.3.1.41, 2.3.1.179
   H+ + hexanoyl-[ACP] + malonyl-[ACP] => [ACP] + 3-oxooctanoyl-[ACP] + CO2  (cytosol)
   Genes: OXSM or FASN
   Evidence: PMID 11750882, 4452359, 6137188, 7567999, 7834997, 8962082

10. MAR02161, EC 2.3.1.85, 2.3.1.86, 1.1.1.100
   3-oxooctanoyl-[ACP] + H+ + NADPH => (R)-3-hydroxyoctanoyl-[ACP] + NADP+  (cytosol)
   Genes: FASN
   Evidence: PMID 11750882, 4452359, 6137188, 7567999, 7834997, 8962082

11. MAR02162, EC 2.3.1.85, 4.2.1.59
   (R)-3-hydroxyoctanoyl-[ACP] => (2E)-octenoyl-[ACP] + H2O  (cytosol)
   Genes: FASN
   Evidence: PMID 7567999

12. MAR02163, EC 2.3.1.85, 1.3.1.39
   (2E)-octenoyl-[ACP] + H+ + NADPH => NADP+ + octanoyl-[ACP]  (cytosol)
   Genes: FASN
   Evidence: PMID 7567999

13. MAR02164, EC 2.3.1.85, 2.3.1.41, 2.3.1.179
   H+ + malonyl-[ACP] + octanoyl-[ACP] => [ACP] + 3-oxodecanoyl-[ACP] + CO2  (cytosol)
   Genes: OXSM or FASN
   Evidence: PMID 11750882, 4452359, 6137188, 7567999, 7834997, 8962082

14. MAR02165, EC 2.3.1.85, 2.3.1.86, 1.1.1.100
   3-oxodecanoyl-[ACP] + H+ + NADPH => (R)-3-hydroxydecanoyl-[ACP] + NADP+  (cytosol)
   Genes: FASN
   Evidence: PMID 11750882, 4452359, 6137188, 7567999, 7834997, 8962082

15. MAR02166, EC 2.3.1.85, 4.2.1.59
   (R)-3-hydroxydecanoyl-[ACP] => (2E)-decenoyl-[ACP] + H2O  (cytosol)
   Genes: FASN
   Evidence: PMID 7567999

16. MAR02167, EC 2.3.1.85, 1.3.1.39
   (2E)-decenoyl-[ACP] + H+ + NADPH => decanoyl-[ACP] + NADP+  (cytosol)
   Genes: FASN
   Evidence: PMID 7567999

17. MAR02168, EC 2.3.1.85, 2.3.1.41, 2.3.1.179
   decanoyl-[ACP] + H+ + malonyl-[ACP] => [ACP] + 3-oxododecanoyl-[ACP] + CO2  (cytosol)
   Genes: OXSM or FASN
   Evidence: PMID 11750882, 4452359, 6137188, 7567999, 7834997, 8962082

18. MAR02169, EC 2.3.1.85, 2.3.1.86, 1.1.1.100
   3-oxododecanoyl-[ACP] + H+ + NADPH => D-3-hydroxydodecanoyl-[ACP] + NADP+  (cytosol)
   Genes: FASN
   Evidence: PMID 11750882, 4452359, 6137188, 7567999, 7834997, 8962082

19. MAR02170, EC 2.3.1.85, 4.2.1.59
   D-3-hydroxydodecanoyl-[ACP] => (2E)-dodecenoyl-[ACP] + H2O  (cytosol)
   Genes: FASN
   Evidence: PMID 7567999

20. MAR02171, EC 2.3.1.85, 1.3.1.39
   (2E)-dodecenoyl-[ACP] + H+ + NADPH => dodecanoyl-[ACP] + NADP+  (cytosol)
   Genes: FASN
   Evidence: PMID 7567999

21. MAR02173, EC 2.3.1.85, 2.3.1.41, 2.3.1.179
   dodecanoyl-[ACP] + H+ + malonyl-[ACP] => [ACP] + 3-oxotetradecanoyl-[ACP] + CO2  (cytosol)
   Genes: OXSM or FASN
   Evidence: PMID 11750882, 4452359, 6137188, 7567999, 7834997, 8962082

22. MAR02174, EC 2.3.1.85, 2.3.1.86, 1.1.1.100
   3-oxotetradecanoyl-[ACP] + H+ + NADPH => HMA + NADP+  (cytosol)
   Genes: FASN
   Evidence: PMID 11750882, 4452359, 6137188, 7567999, 7834997, 8962082

23. MAR02175, EC 2.3.1.85, 4.2.1.59
   HMA => (2E)-tetradecenoyl-[ACP] + H2O  (cytosol)
   Genes: FASN
   Evidence: PMID 7567999

24. MAR02176, EC 2.3.1.85, 1.3.1.39
   (2E)-tetradecenoyl-[ACP] + H+ + NADPH => NADP+ + tetradecanoyl-[ACP]  (cytosol)
   Genes: FASN
   Evidence: PMID 7567999

25. MAR02178, EC 2.3.1.85, 2.3.1.41, 2.3.1.179
   H+ + malonyl-[ACP] + tetradecanoyl-[ACP] => [ACP] + 3-oxohexadecanoyl-[ACP] + CO2  (cytosol)
   Genes: OXSM or FASN
   Evidence: PMID 11750882, 4452359, 6137188, 7567999, 7834997, 8962082

26. MAR02179, EC 2.3.1.85, 2.3.1.86, 1.1.1.100
   3-oxohexadecanoyl-[ACP] + H+ + NADPH => (R)-3-hydroxypalmitoyl-[ACP] + NADP+  (cytosol)
   Genes: FASN
   Evidence: PMID 11750882, 4452359, 6137188, 7567999, 7834997, 8962082

27. MAR02180, EC 2.3.1.85, 4.2.1.59
   (R)-3-hydroxypalmitoyl-[ACP] => (2E)-hexadecenoyl-[ACP] + H2O  (cytosol)
   Genes: FASN
   Evidence: PMID 7567999

28. MAR02181, EC 2.3.1.85, 1.3.1.39
   (2E)-hexadecenoyl-[ACP] + H+ + NADPH => hexadecanoyl-[ACP] + NADP+  (cytosol)
   Genes: FASN
   Evidence: PMID 7567999

29. MAR04156, EC 6.4.1.2
   acetyl-CoA + ATP + HCO3- => ADP + H+ + malonyl-CoA + Pi  (cytosol)
   Genes: ACACB or ACACA
   Evidence: PMID 7732023, 16854592, 18455495, 10677481, 16721829, 17126822, 235695, 24055, 6116153, 6116159, 6116163, 6138355, 7732023, 9099716

30. MAR04295, EC 6.4.1.2
   acetyl-CoA + ATP + HCO3- => ADP + H+ + malonyl-CoA + Pi  (mitochondria)
   Genes: ACACB
   Evidence: PMID 10677481, 16721829, 17126822, 235695, 24055, 6116153, 6116159, 6116163, 6138355, 7732023, 9099716

Subsystem: Fatty acid biosynthesis (even-chain)